ModelinRefCondition_thmpp (SystemsBioinformatics/cbmpy): Fructose and mannose metabolism
Organism: an organism or community that the file does not name
3 reactions.
The model file names no subsystems; reactions are grouped by the subsystem or pathway that their identifiers have in BiGG, VMH, KEGG or MetaCyc, so a group may be only a fragment of its pathway.

1. GDP-L-fucose synthase, EC 1.1.1.271
   H+ + NADPH + GDP-4-dehydro-6-deoxy-D-mannose → NADP+ + GDP-L-fucose  (cytosol)

2. D-Fructose 1-phosphate D-glyceraldehyde-3-phosphate-lyase, EC 4.1.2.13
   D-Fructose 1-phosphate ⇌ D-Glyceraldehyde + Dihydroxyacetone phosphate  (cytosol)

3. mannose-1-phosphate guanylyltransferase, EC 2.7.7.13
   H+ + GTP + D-Mannose 1-phosphate → Diphosphate + GDP-D-mannose  (cytosol)